One subsystem of Gut microbiome atlas model msp_0738, a genome-scale metabolic model of Prevotella sp. UBA2874 (metagenomic species pangenome msp_0738): 21 reactions.
The model file names no subsystems; reactions are grouped by the subsystem or pathway that their identifiers have in BiGG, VMH, KEGG or MetaCyc, so a group may be only a fragment of its pathway.

1. ATP:oxaloacetate carboxy-lyase (transphosphorylating), EC 4.1.1.49
   ATP + Oxaloacetate + H+ → ADP + CO2 + Phosphoenolpyruvate  (cytosol)

2. ATP:pyruvate O2-phosphotransferase, EC 2.7.1.40
   ADP + Phosphoenolpyruvate → ATP + Pyruvate  (cytosol)

3. pyruvate:thiamin diphosphate acetaldehydetransferase, EC 1.2.4.1, 2.2.1.6, 4.1.1.1
   Pyruvate + TPP + H+ → CO2 + 2-Hydroxyethyl-ThPP  (cytosol)

4. pyruvate:ferredoxin 2-oxidoreductase (CoA-acetylating), EC 1.2.7.1
   CoA + Pyruvate + 2 Oxidizedferredoxin → CO2 + Acetyl-CoA + 2 H+ + 2 Reducedferredoxin  (cytosol)

5. 2-Phospho-D-glycerate hydro-lyase, EC 4.2.1.11
   2-Phospho-D-glycerate ⇌ H2O + Phosphoenolpyruvate  (cytosol)

6. GTP:oxaloacetate carboxy-lyase (transphosphorylating), EC 4.1.1.32
   Oxaloacetate + GTP + H+ → CO2 + GDP + Phosphoenolpyruvate  (cytosol)

7. Acetaldehyde:NAD+ oxidoreductase, EC 1.2.1.3, 1.2.1.5
   H2O + NAD + Acetaldehyde → NADH + Acetate + 2 H+  (cytosol)

8. Acetate:CoA ligase (AMP-forming), EC 6.2.1.1
   ATP + CoA + Acetate + H+ → PPi + AMP + Acetyl-CoA  (cytosol)

9. ITP:oxaloacetate carboxy-lyase (transphosphorylating), EC 4.1.1.32
   Oxaloacetate + H+ + ITP → CO2 + Phosphoenolpyruvate + IDP  (cytosol)

10. alpha-D-Glucose 1-phosphate 1,6-phosphomutase, EC 5.4.2.2, 5.4.2.5
   Glucose-1-phosphate ⇌ D-glucose-6-phosphate  (cytosol)

11. alpha-D-Glucose 6-phosphate ketol-isomerase, EC 5.1.3.15, 5.3.1.9
   D-glucose-6-phosphate ⇌ beta-D-Glucose 6-phosphate  (cytosol)

12. beta-D-Glucose 6-phosphate ketol-isomerase, EC 5.3.1.9
   beta-D-Glucose 6-phosphate ⇌ D-fructose-6-phosphate  (cytosol)

13. D-Glyceraldehyde-3-phosphate ketol-isomerase, EC 5.3.1.1
   Glyceraldehyde3-phosphate ⇌ Glycerone-phosphate  (cytosol)

14. D-Glyceraldehyde-3-phosphate:NAD+ oxidoreductase(phosphorylating), EC 1.2.1.12, 1.2.1.13, 1.2.1.59
   NAD + Phosphate + Glyceraldehyde3-phosphate ⇌ NADH + 1,3-Bisphospho-D-glycerate  (cytosol)

15. ATP:3-phospho-D-glycerate 1-phosphotransferase, EC 2.7.2.3
   ADP + 1,3-Bisphospho-D-glycerate → ATP + H+ + 3-Phosphoglycerate  (cytosol)

16. 2-Phospho-D-glycerate 2,3-phosphomutase, EC 5.4.2.1, 5.4.2.4
   2-Phospho-D-glycerate ⇌ 3-Phosphoglycerate  (cytosol)

17. alpha-D-Glucose 1-epimerase, EC 5.1.3.3
   D-Glucose ⇌ beta-D-Glucose  (cytosol)

18. ATP:D-glucose 6-phosphotransferase, EC 2.7.1.1, 2.7.1.2
   ATP + beta-D-Glucose → ADP + beta-D-Glucose 6-phosphate  (cytosol)

19. Arbutin 6-phosphate glucohydrolase, EC 3.2.1.86
   H2O + Arbutin-6P → Quinol + beta-D-Glucose 6-phosphate  (cytosol)

20. Salicin 6-phosphate glucohydrolase, EC 3.2.1.86
   H2O + Salicin-6P → beta-D-Glucose 6-phosphate + Saligenin  (cytosol)

21. Protein-N(pai)-phosphohistidine:sugar N(pai)-phosphotransferase, EC 2.7.1.69
   D-Glucose + H+ + Protein N-pros-phosphohistidine → D-glucose-6-phosphate + Protein histidine  (cytosol)

Subsystem: Glycolysis / Gluconeogenesis